Methane metabolism in Bacteroides thetaiotaomicron (strain ATCC 29148 / DSM 2079 / NCTC 10582 / E50 / VPI-5482)
Subsystem of Path2Models BMID000000141726, a genome-scale metabolic model of Bacteroides thetaiotaomicron (strain ATCC 29148 / DSM 2079 / NCTC 10582 / E50 / VPI-5482). It holds 25 reactions and 56 genes.
The model assigns no subsystems; reactions are grouped by the KEGG pathway of their KEGG reaction, so a group may be only a fragment of its pathway. Arrows are two-way because the pipeline did not curate directions.

1. D-fructose-1,6-bisphosphate D-glyceraldehyde-3-phosphate-lyase (glycerone-phosphate-forming), EC 4.1.2.13
   D-fructofuranose 1,6-bisphosphate(4-) ⇌ D-glyceraldehyde 3-phosphate + glycerone phosphate  (intracellular)
   Genes: BT_1106 or BT_1659 or BT_1691 or MetaCyc_GJXV_1125_MONOMER or MetaCyc_GJXV_1691_MONOMER or MetaCyc_GJXV_1724_MONOMER
   KEGG R01068, R01070

2. ATP:D-fructose-6-phosphate 1-phosphotransferase, EC 2.7.1.11
   H(+) + D-fructofuranose 1,6-bisphosphate(4-) + ADP ⇌ ATP + beta-D-fructofuranose 6-phosphate(2-)  (intracellular)
   Genes: BT_1102 or BT_2062 or BT_3356 or BT_1228 or MetaCyc_GJXV_1121_MONOMER or MetaCyc_GJXV_2102_MONOMER or MetaCyc_GJXV_3421_MONOMER
   KEGG R00756, R04779

3. D-Fructose-1,6-bisphosphate 1-phosphohydrolase, EC 3.1.3.11
   H2O + D-fructofuranose 1,6-bisphosphate(4-) ⇌ beta-D-fructofuranose 6-phosphate(2-) + phosphate  (intracellular)
   Genes: BT_1228 or BT_1102 or BT_2062 or BT_3356 or MetaCyc_GJXV_1248_MONOMER
   KEGG R00762, R04780

4. (S)-malate:NAD+ oxidoreductase, EC 1.1.1.299, 1.1.1.37, 1.1.1.38
   H(+) + NADH(2-) + oxaloacetate ⇌ NAD(+) + (S)-malate  (intracellular)
   Genes: BT_2510 or BT_3911
   KEGG R00342

5. 3-Phospho-D-glycerate:NAD+ 2-oxidoreductase, EC 1.1.1.95
   H(+) + NADH(2-) + 3-phospho-hydroxypyruvate ⇌ 3-phospho-D-glycerate + NAD(+)  (intracellular)
   Genes: BT_1152 or MetaCyc_GJXV_1171_MONOMER
   KEGG R01513

6. 2-Phospho-D-glycerate 2,3-phosphomutase, EC 5.4.2.1, 5.4.2.4
   3-phospho-D-glycerate ⇌ 2-phospho-D-glycerate  (intracellular)
   Genes: BT_1105 or BT_1660 or BT_2402 or BT_3419 or MetaCyc_GJXV_1124_MONOMER or MetaCyc_GJXV_1692_MONOMER or MetaCyc_GJXV_2444_MONOMER or MetaCyc_GJXV_3484_MONOMER
   KEGG R01518

7. 2-phospho-D-glycerate hydro-lyase (phosphoenolpyruvate-forming), EC 4.2.1.11
   H2O + phosphoenolpyruvate ⇌ 2-phospho-D-glycerate  (intracellular)
   Genes: BT_4572 or MetaCyc_GJXV_4654_MONOMER
   KEGG R00658

8. ATP:(R)-glycerate 2-phosphotransferase, EC 2.7.1.165, 2.7.1.31
   H(+) + 2-phospho-D-glycerate + ADP ⇌ D-glycerate + ATP  (intracellular)
   Genes: MetaCyc_GJXV_1466_MONOMER
   KEGG R08572

9. D-Glycerate:NAD+ 2-oxidoreductase, EC 1.1.1.26, 1.1.1.29, 1.1.1.79, 1.1.1.81
   H(+) + NADH(2-) + 3-hydroxypyruvate ⇌ D-glycerate + NAD(+)  (intracellular)
   Genes: BT_1207 or MetaCyc_GJXV_1227_MONOMER
   KEGG R01388

10. methanol:NAD+ oxidoreductase, EC 1.1.1.244
   H(+) + NADH(2-) + formaldehyde ⇌ methanol + NAD(+)  (intracellular)
   Genes: BT_1971
   KEGG R00605

11. Methanol:oxygen oxidereductase, EC 1.1.3.13
   hydrogen peroxide + formaldehyde ⇌ methanol + dioxygen  (intracellular)
   Genes: BT_1971
   KEGG R00608

12. methanol:ferricytochrome-c oxidoreductase, EC 1.1.2.7
   2 H(+) + 2 ferrocytochrome c + formaldehyde ⇌ methanol + 2 ferricytochrome c  (intracellular)
   Genes: BT_1971
   KEGG R01146

13. 3-Phosphoserine:2-oxoglutarate aminotransferase, EC 2.6.1.52
   2-oxoglutarate + O-phospho-L-serine ⇌ 3-phospho-hydroxypyruvate + L-glutamate  (intracellular)
   Genes: BT_1153 or MetaCyc_GJXV_1172_MONOMER
   KEGG R04173

14. O-phospho-L-serine phosphohydrolase, EC 3.1.3.2, 3.1.3.26, 3.1.3.3, 3.1.3.8
   H2O + O-phospho-L-serine ⇌ L-serine + phosphate  (intracellular)
   Genes: BT_0832 or MetaCyc_GJXV_843_MONOMER
   KEGG R00582

15. 5,10-Methylenetetrahydrofolate:glycine hydroxymethyltransferase, EC 2.1.2.1
   (6R)-5,10-methylenetetrahydrofolate + H2O + glycine ⇌ L-serine + (6S)-5,6,7,8-tetrahydrofolate  (intracellular)
   Genes: BT_0738 or BT_4584 or MetaCyc_GJXV_746_MONOMER
   KEGG R00945

16. 5,10-methylenetetrahydromethanopterin:glycine hydroxymethyltransferase, EC 2.1.2.-, 2.1.2.1
   H2O + glycine + 5,10-methylenetetrahydromethanopterin(3-) ⇌ L-serine + 5,6,7,8-tetrahydromethanopterin(3-)  (intracellular)
   Genes: BT_0738
   KEGG R09099

17. L-Serine:glyoxylate aminotransferase, EC 2.6.1.45
   L-serine + glyoxylate ⇌ glycine + 3-hydroxypyruvate  (intracellular)
   Genes: BT_0738
   KEGG R00588

18. acetyl-CoA:phosphate acetyltransferase, EC 2.3.1.8
   CoA + acetyl phosphate(2-) ⇌ acetyl-CoA(4-) + phosphate  (intracellular)
   Genes: BT_3692 or MetaCyc_GJXV_3758_MONOMER
   KEGG R00230

19. Acetate:CoA ligase (AMP-forming), EC 6.2.1.1
   diphosphate(3-) + AMP + acetyl-CoA(4-) ⇌ CoA + acetate + ATP  (intracellular)
   Genes: BT_3755 or MetaCyc_GJXV_2987_MONOMER or MetaCyc_GJXV_3823_MONOMER
   KEGG R00235

20. ATP:acetate phosphotransferase, EC 2.7.2.1, 2.7.2.15
   acetyl phosphate(2-) + ADP ⇌ acetate + ATP  (intracellular)
   Genes: BT_3693 or MetaCyc_GJXV_3759_MONOMER
   KEGG R00315

21. pyruvate:ferredoxin 2-oxidoreductase (CoA-acetylating), EC 1.2.7.-, 1.2.7.1
   H(+) + CO(2) + reduced ferredoxin + acetyl-CoA(4-) ⇌ CoA + oxidized ferredoxin + pyruvate  (intracellular)
   Genes: BT_0309 or BT_2955 or BT_3186 or BT_4738 or BT_1747 or MetaCyc_GJXV_1780_MONOMER
   KEGG R01196

22. ATP:pyruvate,water phosphotransferase, EC 2.7.9.2
   H2O + pyruvate + ATP ⇌ 2 H(+) + AMP + phosphoenolpyruvate + phosphate  (intracellular)
   Genes: BT_2841 or MetaCyc_GJXV_2011_MONOMER
   KEGG R00199

23. phosphate:oxaloacetate carboxy-lyase (adding phosphate;phosphoenolpyruvate-forming), EC 4.1.1.31
   H(+) + oxaloacetate + phosphate ⇌ CO(2) + H2O + phosphoenolpyruvate  (intracellular)
   Genes: BT_2790
   KEGG R00345

24. sulfopyruvate carboxy-lyase, EC 4.1.1.79
   H(+) + 3-sulfonatopyruvate(2-) ⇌ CO(2) + sulfoacetaldehyde  (intracellular)
   Genes: MetaCyc_GJXV_1752_MONOMER
   KEGG R05774

25. S-(hydroxymethyl)glutathione synthase, EC 4.4.1.22
   formaldehyde + glutathione ⇌ S-(hydroxymethyl)glutathione(1-)  (intracellular)
   KEGG R06982

Genes: BT_1106, BT_1659, BT_1691, MetaCyc_GJXV_1125_MONOMER, MetaCyc_GJXV_1691_MONOMER, MetaCyc_GJXV_1724_MONOMER, BT_4572, MetaCyc_GJXV_4654_MONOMER, BT_1105, BT_1660, BT_2402, BT_3419, MetaCyc_GJXV_1124_MONOMER, MetaCyc_GJXV_1692_MONOMER, MetaCyc_GJXV_2444_MONOMER, MetaCyc_GJXV_3484_MONOMER, BT_1102, BT_2062, BT_3356, BT_1228, MetaCyc_GJXV_1121_MONOMER, MetaCyc_GJXV_2102_MONOMER, MetaCyc_GJXV_3421_MONOMER, MetaCyc_GJXV_1248_MONOMER, BT_3755, MetaCyc_GJXV_2987_MONOMER, MetaCyc_GJXV_3823_MONOMER, BT_2510, BT_3911, BT_1152, MetaCyc_GJXV_1171_MONOMER, BT_1207, MetaCyc_GJXV_1227_MONOMER, BT_1153, MetaCyc_GJXV_1172_MONOMER, BT_0832, MetaCyc_GJXV_843_MONOMER, BT_0738, BT_4584, MetaCyc_GJXV_746_MONOMER, BT_3692, MetaCyc_GJXV_3758_MONOMER, BT_3693, MetaCyc_GJXV_3759_MONOMER, BT_1971, BT_0309, BT_2955, BT_3186, BT_4738, BT_1747, MetaCyc_GJXV_1780_MONOMER, BT_2790, BT_2841, MetaCyc_GJXV_2011_MONOMER, MetaCyc_GJXV_1466_MONOMER, MetaCyc_GJXV_1752_MONOMER